Sphingolipid metabolism in Lactobacillus ruminis SPM0211
Subsystem of AGORA2 Lactobacillus ruminis SPM0211, a genome-scale metabolic model of Lactobacillus ruminis SPM0211, version 2.01. It holds 5 reactions and 5 genes.
Reactions are grouped by the subsystem they have in other AGORA2 strains.

1. N-Acetyl-D-galactosaminyl-(N-acetylneuraminyl)-D-galactosyl-D-glucosylceramide Hydrolase
   N-Acetyl-D-galactosaminyl-1,4-beta-N-acetylneuraminyl-2,3-alpha-D- galactosyl-1,4-beta-D-glucosylceramide + H2O <-> N-acetylneuraminate + GA2  (cytoplasm)
   Genes: LRU_RS06045

2. (N-Acetylneuraminyl)-D-galactosyl-D-glucosylceramide hydrolase
   beta-D-Galactosyl-1,4-beta-D-glucosylceramide + N-acetylneuraminate <-> alpha-N-acetylneuraminosyl-(2->3)-beta-D-galactosyl-(1->4)-beta-D-glucosylceramide(1-) + H2O  (cytoplasm)
   Genes: LRU_RS06045

3. beta-D-Galactosyl-1,4-beta-D-glucosylceramide galactohydrolase
   beta-D-Galactosyl-1,4-beta-D-glucosylceramide + H2O <-> D-Galactose + D-glucosyl-N-acylsphingosine  (cytoplasm)
   Genes: WP_003694924.1 or LRU_RS04380 or WP_003695981.1 or LRU_RS07480

4. beta-D-Galactosyl-1,4-beta-D-glucosylceramide galactohydrolase
   beta-D-Galactosyl-1,4-beta-D-glucosylceramide + H2O <-> beta D-Galactose + D-glucosyl-N-acylsphingosine  (cytoplasm)
   Genes: LRU_RS04380 or LRU_RS07480 or WP_003695981.1 or WP_003694924.1

5. Sialidase, Cytosol (Neu2)
   N-acetylneuraminosyl-D-galactosyl-N-acetyl-D-galactosaminyl-(N-acetylneuraminosyl)-D-galactosyl-D-glucosylceramide dianion + H2O -> N-acetylneuraminate + ganglioside GM1  (cytoplasm)
   Genes: LRU_RS06045